One subsystem of Path2Models BMID000000141924, a genome-scale metabolic model of Salmonella paratyphi C (strain RKS4594): 105 reactions and 141 genes.
The model assigns no subsystems; reactions are grouped by the KEGG pathway of their KEGG reaction, so a group may be only a fragment of its pathway. Arrows are two-way because the pipeline did not curate directions.

- pyruvate + ATP ⇌ H(+) + ADP + phosphoenolpyruvate in the intracellular. ATP:pyruvate 2-O-phosphotransferase (EC 2.7.1.40), encoded by SPC_1828 or SPC_2351 or SPC_1128 or SPC_2381 or MetaCyc_GH9O_1276_MONOMER or MetaCyc_GH9O_1948_MONOMER.
- H(+) + pyruvate + GTP ⇌ H(+) + GDP(2-) + phosphoenolpyruvate in the intracellular. GTP:pyruvate 2-O-phosphotransferase (EC 2.7.1.40), encoded by SPC_1828 or SPC_2351 or SPC_1128.
- thioredoxin + GDP(2-) ⇌ thioredoxin disulfide + H2O + dGDP in the intracellular. 2'-Deoxyguanosine 5'-diphosphate:oxidized-thioredoxin 2'-oxidoreductase (EC 1.17.4.1), encoded by SPC_1434 or SPC_1435 or SPC_2854 or MetaCyc_GH9O_705_MONOMER or MetaCyc_GH9O_706_MONOMER or MetaCyc_GH9O_3479_MONOMER or MetaCyc_GH9O_3480_MONOMER.
- dGDP + ADP ⇌ ATP + dGMP(2-) in the intracellular. ATP:dGMP phosphotransferase (EC 2.7.4.12, 2.7.4.8), encoded by SPC_3822.
- H2O + dGMP(2-) ⇌ 2'-deoxyguanosine + phosphate in the intracellular. 2'-Deoxyguanosine 5'-monophosphate phosphohydrolase (EC 3.1.3.2, 3.1.3.31, 3.1.3.5, 3.1.3.6, 3.6.1.11), encoded by SPC_0509 or SPC_1376 or SPC_2970 or SPC_4695.
- guanine + 2-deoxy-alpha-D-ribose 1-phosphate(2-) ⇌ 2'-deoxyguanosine + phosphate in the intracellular. Deoxyguanosine:orthophosphate ribosyltransferase (EC 2.4.2.1, 2.4.2.4), encoded by SPC_4706.
- H2O + dGTP(3-) ⇌ H(+) + triphosphate(4-) + 2'-deoxyguanosine in the intracellular. dGTP triphosphohydrolase (EC 3.1.5.1), encoded by SPC_0224 or MetaCyc_GH9O_265_MONOMER.
- H(+) + dGMP(2-) + ADP ⇌ ATP + 2'-deoxyguanosine in the intracellular. ATP:deoxyguanosine 5'-phosphotransferase (EC 2.7.1.113, 2.7.1.74), encoded by SPC_0509 or SPC_1376 or SPC_2970 or SPC_4695.
- H2O + dGTP(3-) ⇌ H(+) + diphosphate(3-) + dGMP(2-) in the intracellular. 2'-Deoxyguanosine 5'-triphosphate diphosphohydrolase (EC 3.5.4.25, 3.6.1.-, 3.6.1.19, 3.6.1.23, 3.6.1.55, 3.6.1.56), encoded by SPC_3168.
- H2O + L-glutamine zwitterion + 5-phosphoribosyl diphosphate ⇌ diphosphate(3-) + 5-phosphonato-D-ribosylaminium(1-) + L-glutamate in the intracellular. 5-phosphoribosylamine:diphosphate phospho-alpha-D-ribosyltransferase (glutamate-amidating) (EC 2.4.2.14), encoded by SPC_1344 or MetaCyc_GH9O_607_MONOMER.
- H2O + 5'-xanthylate(2-) + ATP + L-glutamine zwitterion ⇌ 2 H(+) + diphosphate(3-) + GMP(3-) + AMP + L-glutamate in the intracellular. Xanthosine-5'-phosphate:L-glutamine amido-ligase (AMP-forming) (EC 6.3.4.1, 6.3.5.2), encoded by SPC_1145 or SPC_1222 or MetaCyc_GH9O_433_MONOMER or MetaCyc_GH9O_515_MONOMER or MetaCyc_GH9O_1518_MONOMER.
- H2O + ATP + L-glutamine zwitterion + N(2)-formyl-N(1)-(5-phospho-D-ribosyl)glycinamide(2-) ⇌ H(+) + 2-(Formamido)-N1-(5-prime-phosphoribosyl)acetamidine + ADP + L-glutamate + phosphate in the intracellular. 5'-Phosphoribosylformylglycinamide:L-glutamine amido-ligase (ADP-forming) (EC 6.3.5.3), encoded by SPC_1085 or MetaCyc_GH9O_359_MONOMER.
- H(+) + ATP + 2-(Formamido)-N1-(5-prime-phosphoribosyl)acetamidine ⇌ H(+) + 5-amino-1-(5-phosphonato-D-ribosyl)imidazol-3-ium + ADP + phosphate in the intracellular. 2-(Formamido)-N1-(5-phosphoribosyl)acetamidine cyclo-ligase (ADP-forming) (EC 6.3.3.1), encoded by SPC_1157 or MetaCyc_GH9O_443_MONOMER.
- 2 H(+) + 5-carboxylatoamino-1-(5-O-phosphonato-D-ribosyl)imidazole(3-) + ADP + phosphate ⇌ ATP + 5-amino-1-(5-phosphonato-D-ribosyl)imidazol-3-ium + bicarbonate in the intracellular. 5-amino-1-(5-phospho-D-ribosyl)imidazole:carbon-dioxide ligase (ADP-forming) (EC 6.3.4.18), encoded by SPC_0547 or MetaCyc_GH9O_3024_MONOMER.
- 2 H(+) + 5-amino-1-(5-phosphonato-D-ribosyl)imidazole-4-carboxylate ⇌ CO(2) + 5-amino-1-(5-phosphonato-D-ribosyl)imidazol-3-ium in the intracellular. 1-(5-phospho-D-ribosyl)-5-amino-4-imidazolecarboxylate carboxy-lyase (EC 4.1.1.21), encoded by MetaCyc_GH9O_3023_MONOMER or MetaCyc_GH9O_3024_MONOMER.
- 2 H(+) + H2O + allantoate ⇌ CO(2) + NH4(+) + (S)-2-ureidoglycine in the intracellular. allantoate amidinohydrolase (decarboxylating) (EC 3.5.3.9), encoded by SPC_0541 or MetaCyc_GH9O_3030_MONOMER.
- H2O + (S)-2-ureidoglycine ⇌ NH4(+) + (-)-ureidoglycolate in the intracellular. Ureidoglycine aminohydrolase (EC 3.5.3.-, 3.5.3.9), encoded by SPC_0540 or MetaCyc_GH9O_3031_MONOMER.
- H(+) + H2O + 2'-deoxyadenosine ⇌ NH4(+) + 2'-deoxyinosine in the intracellular. Deoxyadenosine aminohydrolase (EC 3.5.4.17, 3.5.4.4), encoded by SPC_2268 or MetaCyc_GH9O_1854_MONOMER.
- hypoxanthine + 2-deoxy-alpha-D-ribose 1-phosphate(2-) ⇌ phosphate + 2'-deoxyinosine in the intracellular. Deoxyinosine:orthophosphate ribosyltransferase (EC 2.4.2.1, 2.4.2.4), encoded by SPC_4706.
- H(+) + H2O + adenosine ⇌ NH4(+) + inosine in the intracellular. Adenosine aminohydrolase (EC 3.5.4.4), encoded by SPC_2268 or MetaCyc_GH9O_1854_MONOMER.
- H(+) + IMP(2-) + ADP ⇌ ATP + inosine in the intracellular. ATP:inosine 5'-phosphotransferase (EC 2.7.1.73), encoded by SPC_0506 or MetaCyc_GH9O_3070_MONOMER.
- inosine + phosphate ⇌ IMP(2-) + H2O in the intracellular. Inosine 5'-monophosphate phosphohydrolase (EC 3.1.3.1, 3.1.3.31, 3.1.3.5), encoded by SPC_0509 or SPC_1376 or SPC_2970 or SPC_4695 or MetaCyc_GH9O_3066_MONOMER.
- H(+) + IMP(2-) + L-aspartate(1-) + GTP ⇌ 2 H(+) + GDP(2-) + N(6)-(1,2-dicarboxylatoethyl)-AMP(4-) + phosphate in the intracellular. IMP:L-aspartate ligase (GDP-forming) (EC 6.3.4.4), encoded by SPC_4513 or MetaCyc_GH9O_5488_MONOMER.
- AMP + fumarate(2-) ⇌ N(6)-(1,2-dicarboxylatoethyl)-AMP(4-) in the intracellular. N6-(1,2-dicarboxyethyl)AMP AMP-lyase (fumarate-forming) (EC 4.3.2.2), encoded by SPC_2512 or MetaCyc_GH9O_2279_MONOMER.
- H(+) + GMP(3-) + ATP ⇌ GDP(2-) + ADP in the intracellular. ATP:GMP phosphotransferase (EC 2.7.4.8), encoded by SPC_3822 or MetaCyc_GH9O_4630_MONOMER.
- H(+) + guanosine 3',5'-bis(diphosphate) + H2O ⇌ diphosphate(3-) + GDP(2-) in the intracellular. guanosine-3',5'-bis(diphosphate) 3'-diphosphohydrolase (EC 3.1.7.2), encoded by SPC_3824 or MetaCyc_GH9O_4632_MONOMER.
- A 3'-phosphopolynucleotide + phosphate ⇌ GDP(2-) + A 3'-phosphopolynucleotide in the intracellular. polyribonucleotide:phosphate guanylyltransferase (EC 2.7.7.8), encoded by SPC_3353.
- A 3'-phosphopolynucleotide + phosphate ⇌ A 3'-phosphopolynucleotide + ADP in the intracellular. polyribonucleotide:phosphate adenylyltransferase (EC 2.7.7.8), encoded by SPC_3353.
- ATP + A 3'-phosphopolynucleotide ⇌ diphosphate(3-) + A 3'-phosphopolynucleotide in the intracellular. ATP:polynucleotide adenylyltransferase (EC 2.7.7.19, 2.7.7.48, 2.7.7.6), encoded by SPC_3484 or SPC_3823 or SPC_3985 or SPC_3986.
- A 3'-phosphopolynucleotide + GTP ⇌ diphosphate(3-) + A 3'-phosphopolynucleotide in the intracellular. GTP:RNA guanylyltransferase (DNA-directed) (EC 2.7.7.48, 2.7.7.6), encoded by SPC_3484 or SPC_3823 or SPC_3985 or SPC_3986.
- ATP ⇌ diphosphate(3-) + 3',5'-cyclic AMP(1-) in the intracellular. ATP diphosphate-lyase (cyclizing; 3',5'-cyclic-AMP-forming) (EC 4.6.1.1), encoded by SPC_4049 or MetaCyc_GH9O_4878_MONOMER.
- H2O + 3',5'-cyclic AMP(1-) ⇌ H(+) + AMP in the intracellular. adenosine 3',5'-phosphate 5'-nucleotidohydrolase (EC 3.1.4.17, 3.1.4.53), encoded by MetaCyc_GH9O_3964_MONOMER.
- diphosphate(3-) + DNA ⇌ dATP + DNA in the intracellular. Deoxyadenosine 5'-triphosphate:DNA deoxynucleotidyltransferase (DNA-directed) (EC 2.7.7.7), encoded by SPC_0247 or SPC_0274 or SPC_0498 or SPC_0662 or SPC_1840 or SPC_2545 or SPC_3924 or SPC_4103 or SPC_4609 or SPC_4693.
- thioredoxin + ATP ⇌ thioredoxin disulfide + H2O + dATP in the intracellular. 2'-Deoxyadenosine 5'-triphosphate:oxydized-thioredoxin 2'-oxidoreductase (EC 1.17.4.2), encoded by SPC_4584.
- ATP + dADP ⇌ dATP + ADP in the intracellular. ATP:dADP phosphotransferase (EC 2.7.4.6), encoded by SPC_1128 or SPC_1828 or SPC_2351.
- pyruvate + dATP ⇌ H(+) + dADP + phosphoenolpyruvate in the intracellular. dATP:pyruvate 2-O-phosphotransferase (EC 2.7.1.40), encoded by SPC_1828 or SPC_2351 or SPC_1128.
- thioredoxin + ADP ⇌ thioredoxin disulfide + H2O + dADP in the intracellular. 2'-Deoxyadenosine 5'-diphosphate:oxidized-thioredoxin 2'-oxidoreductase (EC 1.17.4.1), encoded by SPC_1434 or SPC_1435 or SPC_2854.
- dADP + ADP ⇌ ATP + dAMP in the intracellular. ATP:dAMP phosphotransferase (EC 2.7.4.11, 2.7.4.3), encoded by SPC_0502.
- H2O + dAMP ⇌ 2'-deoxyadenosine + phosphate in the intracellular. 2'-Deoxyadenosine 5'-monophosphate phosphohydrolase (EC 3.1.3.5), encoded by SPC_0509 or SPC_1376 or SPC_2970 or SPC_4695.
- adenine + 2-deoxy-alpha-D-ribose 1-phosphate(2-) ⇌ 2'-deoxyadenosine + phosphate in the intracellular. Deoxyadenosine:orthophosphate ribosyltransferase (EC 2.4.2.1, 2.4.2.4), encoded by SPC_4706 or MetaCyc_GH9O_532_MONOMER or MetaCyc_GH9O_5740_MONOMER.
- H(+) + dAMP + ADP ⇌ ATP + 2'-deoxyadenosine in the intracellular. ATP:deoxyadenosine 5'-phosphotransferase (EC 2.7.1.74, 2.7.1.76), encoded by SPC_0509 or SPC_1376 or SPC_2970 or SPC_4695.
- thioredoxin + GTP ⇌ thioredoxin disulfide + H2O + dGTP(3-) in the intracellular. 2'-Deoxyguanosine 5'-triphosphate:oxydized-thioredoxin 2'-oxidoreductase (EC 1.17.4.2), encoded by SPC_4584.
- H(+) + ATP + dGDP ⇌ dGTP(3-) + ADP in the intracellular. ATP:dGDP phosphotransferase (EC 2.7.4.6), encoded by SPC_1128 or SPC_1828 or SPC_2351.
- diphosphate(3-) + DNA ⇌ dGTP(3-) + DNA in the intracellular. Deoxyguanosine 5'-triphosphate:DNA deoxynucleotidyltransferase (DNA-directed) (EC 2.7.7.7), encoded by SPC_0247 or SPC_0274 or SPC_0498 or SPC_0662 or SPC_1840 or SPC_2545 or SPC_3924 or SPC_4103 or SPC_4609 or SPC_4693.
- pyruvate + dGTP(3-) ⇌ H(+) + dGDP + phosphoenolpyruvate in the intracellular. dGTP:pyruvate 2-O-phosphotransferase (EC 2.7.1.40), encoded by SPC_1828 or SPC_2351 or SPC_1128.
- adenine + 5-phosphoribosyl diphosphate ⇌ diphosphate(3-) + AMP in the intracellular. AMP:diphosphate phospho-D-ribosyltransferase (EC 2.4.2.7, 2.4.2.8), encoded by SPC_0497 or MetaCyc_GH9O_3082_MONOMER.
- 2 H(+) + diphosphate(3-) + GMP(3-) + AMP ⇌ NH4(+) + 5'-xanthylate(2-) + ATP in the intracellular. Xanthosine-5'-phosphate:ammonia ligase (AMP-forming) (EC 6.3.4.1, 6.3.5.2), encoded by SPC_1145 or SPC_1222 or MetaCyc_GH9O_433_MONOMER.
- 2 H(+) + GMP(3-) + NADPH ⇌ IMP(2-) + NH4(+) + NADP(+) in the intracellular. inosine-5'-phosphate:NADP+ oxidoreductase (aminating) (EC 1.6.6.8, 1.7.1.7), encoded by SPC_0152 or MetaCyc_GH9O_175_MONOMER.
- H(+) + NADH(2-) + 5'-xanthylate(2-) ⇌ IMP(2-) + H2O + NAD(+) in the intracellular. IMP:NAD+ oxidoreductase (EC 1.1.1.205), encoded by SPC_1144 or MetaCyc_GH9O_432_MONOMER.
- hypoxanthine + 5-phosphoribosyl diphosphate ⇌ diphosphate(3-) + IMP(2-) in the intracellular. IMP:diphosphate phospho-D-ribosyltransferase (EC 2.4.2.8), encoded by SPC_0183 or MetaCyc_GH9O_208_MONOMER or MetaCyc_GH9O_3278_MONOMER.
- H2O + ITP(3-) ⇌ H(+) + diphosphate(3-) + IMP(2-) in the intracellular. Inosine 5'-triphosphate pyrophosphohydrolase (EC 3.6.1.-, 3.6.1.19, 3.6.1.8), encoded by SPC_3004 or SPC_3168.
- IMP(2-) + H2O ⇌ 5-formamido-1-(5-phospho-D-ribosyl)imidazole-4-carboxamide(2-) in the intracellular. IMP 1,2-hydrolase (decyclizing) (EC 2.1.2.3, 3.5.4.10), encoded by SPC_4007 or MetaCyc_GH9O_5155_MONOMER.
- 10-formyltetrahydrofolate(2-) + 5-amino-1-(5-phospho-D-ribosyl)imidazole-4-carboxamide(2-) ⇌ 5-formamido-1-(5-phospho-D-ribosyl)imidazole-4-carboxamide(2-) + (6S)-5,6,7,8-tetrahydrofolate in the intracellular. 10-Formyltetrahydrofolate:5'-phosphoribosyl-5-amino-4-imidazolecarboxamide formyltransferase (EC 2.1.2.3), encoded by SPC_4007 or SPC_1156 or SPC_1833 or MetaCyc_GH9O_5155_MONOMER.
- ATP + 5-amino-1-(5-phospho-D-ribosyl)imidazole-4-carboxamide(2-) + formate ⇌ 5-formamido-1-(5-phospho-D-ribosyl)imidazole-4-carboxamide(2-) + ADP + phosphate in the intracellular. 5-formaminoimidazole-4-carboxamide-1-beta-D-ribofuranosyl 5'-monophosphate synthetase (EC 6.3.4.-), encoded by SPC_4007.
- H(+) + N(2)-formyl-N(1)-(5-phospho-D-ribosyl)glycinamide(2-) + (6S)-5,6,7,8-tetrahydrofolate ⇌ 10-formyltetrahydrofolate(2-) + N(1)-(5-phospho-D-ribosyl)glycinamide(1-) in the intracellular. 10-Formyltetrahydrofolate:5'-phosphoribosylglycinamide formyltransferase (EC 2.1.2.2), encoded by SPC_1156 or SPC_1833 or SPC_4007 or MetaCyc_GH9O_442_MONOMER.
- H(+) + N(1)-(5-phospho-D-ribosyl)glycinamide(1-) + ADP + phosphate ⇌ glycine + ATP + 5-phosphonato-D-ribosylaminium(1-) in the intracellular. 5-Phospho-D-ribosylamine:glycine ligase (ADP-forming) (EC 6.3.4.13), encoded by SPC_4006 or MetaCyc_GH9O_5154_MONOMER.
- hypoxanthine + D-ribose 5-phosphate ⇌ IMP(2-) + H2O in the intracellular. 5'-Inosinate phosphoribohydrolase (EC 3.2.2.12), encoded by SPC_0183.
- 9H-xanthine + 5-phosphoribosyl diphosphate ⇌ diphosphate(3-) + 5'-xanthylate(2-) in the intracellular. XMP:pyrophosphate phosphoribosyltransferase (EC 2.4.2.22, 2.4.2.8), encoded by SPC_0183 or SPC_0328 or MetaCyc_GH9O_3278_MONOMER.
- guanine + 5-phosphoribosyl diphosphate ⇌ diphosphate(3-) + GMP(3-) in the intracellular. GMP:diphosphate 5-phospho-alpha-D-ribosyltransferase (EC 2.4.2.22, 2.4.2.7, 2.4.2.8), encoded by SPC_0183 or SPC_0328 or SPC_0497 or MetaCyc_GH9O_208_MONOMER or MetaCyc_GH9O_3278_MONOMER.
- guanosine + phosphate ⇌ GMP(3-) + H2O in the intracellular. Guanosine 5'-monophosphate phosphohydrolase (EC 3.1.3.1, 3.1.3.2, 3.1.3.25, 3.1.3.31, 3.1.3.5, 3.1.3.6, 3.6.1.11), encoded by SPC_0509 or SPC_1376 or SPC_2970 or SPC_4695 or MetaCyc_GH9O_3066_MONOMER.
- H(+) + GMP(3-) + ADP ⇌ ATP + guanosine in the intracellular. ATP:guanosine 5'-phosphotransferase (EC 2.7.1.73), encoded by SPC_0506 or MetaCyc_GH9O_3070_MONOMER.
- guanine + alpha-D-ribose 1-phosphate(2-) ⇌ guanosine + phosphate in the intracellular. guanosine:phosphate alpha-D-ribosyltransferase (EC 2.4.2.1, 2.4.2.15), encoded by SPC_4706.
- H2O + GTP ⇌ H(+) + diphosphate(3-) + GMP(3-) in the intracellular. GTP diphosphohydrolase (diphosphate-forming) (EC 3.5.4.25, 3.6.1.19, 3.6.1.55, 3.6.1.8, 3.6.1.9), encoded by SPC_3004 or SPC_3168.
- H(+) + ATP + sulfate ⇌ diphosphate(3-) + adenosine 5'-phosphosulfate in the intracellular. ATP:sulfate adenylyltransferase (EC 2.7.7.4), encoded by SPC_2977 or SPC_2978 or MetaCyc_GH9O_3640_MONOMER or MetaCyc_GH9O_3641_MONOMER.
- H(+) + 3'-phosphoadenosine-5'-phosphosulfate + ADP ⇌ adenosine 5'-phosphosulfate + ATP in the intracellular. ATP:adenylylsulfate 3'-phosphotransferase (EC 2.7.1.25), encoded by SPC_2976 or SPC_4554 or MetaCyc_GH9O_3639_MONOMER.
- H(+) + diphosphate(3-) + 5'-xanthylate(2-) ⇌ XTP(3-) + H2O in the intracellular. XTP pyrophosphohydrolase (EC 3.6.1.-, 3.6.1.19), encoded by SPC_3168.
- H2O + ATP ⇌ H(+) + diphosphate(3-) + AMP in the intracellular. ATP diphosphohydrolase (diphosphate-forming) (EC 3.6.1.8, 6.5.1.1, 6.5.1.3), encoded by SPC_3004.
- dITP + H2O ⇌ H(+) + diphosphate(3-) + dIMP in the intracellular. 2'-Deoxyinosine-5'-triphosphate pyrophosphohydrolase (EC 3.6.1.-, 3.6.1.19), encoded by SPC_3168.
- diphosphate(3-) + 3',5'-cyclic GMP(1-) ⇌ GTP in the intracellular. GTP diphosphate-lyase (cyclizing; 3',5'-cyclic-GMP-forming) (EC 4.6.1.1, 4.6.1.2), encoded by SPC_4049.
- 5-phosphoribosyl diphosphate + 5-amino-4-imidazolecarboxyamide ⇌ diphosphate(3-) + 5-amino-1-(5-phospho-D-ribosyl)imidazole-4-carboxamide(2-) in the intracellular. 1-(5'-Phosphoribosyl)-5-amino-4-imidazolecarboxamide:pyrophosphate phosphoribosyltransferase (EC 2.4.2.7), encoded by SPC_0497.
- (2S)-2-[5-amino-1-(5-O-phosphonato-beta-D-ribosyl)imidazole-4-carboxamido]succinate ⇌ 5-amino-1-(5-phospho-D-ribosyl)imidazole-4-carboxamide(2-) + fumarate(2-) in the intracellular. 1-(5'-Phosphoribosyl)-5-amino-4-(N-succinocarboxamide)-imidazole AMP-lyase (EC 4.3.2.2), encoded by SPC_2512 or MetaCyc_GH9O_2279_MONOMER.
- H2O + 5'-xanthylate(2-) ⇌ xanthosine + phosphate in the intracellular. Xanthosine 5'-phosphate phosphohydrolase (EC 3.1.3.5), encoded by SPC_0509 or SPC_1376 or SPC_2970 or SPC_4695 or MetaCyc_GH9O_3066_MONOMER.
- 9H-xanthine + alpha-D-ribose 1-phosphate(2-) ⇌ xanthosine + phosphate in the intracellular. Xanthosine:orthophosphate ribosyltransferase (EC 2.4.2.-, 2.4.2.1), encoded by SPC_4706 or SPC_1238 or MetaCyc_GH9O_532_MONOMER or MetaCyc_GH9O_5740_MONOMER.
- H(+) + NADH(2-) + oxalurate ⇌ (-)-ureidoglycolate + NAD(+) in the intracellular. (S)-Ureidoglycolate:NAD+ oxidoreductase (EC 1.1.1.154), encoded by SPC_0542.
- H(+) + oxalurate + NADPH ⇌ (-)-ureidoglycolate + NADP(+) in the intracellular. (S)-Ureidoglycolate:NADP+ oxidoreductase (EC 1.1.1.154), encoded by SPC_0542 or MetaCyc_GH9O_3029_MONOMER.
- 2 H(+) + H2O + (-)-ureidoglycolate ⇌ CO(2) + 2 NH4(+) + glyoxylate in the intracellular. (S)-ureidoglycolate amidohydrolase (decarboxylating) (EC 3.5.3.19), encoded by SPC_0530 or MetaCyc_GH9O_3042_MONOMER.
- 2 H(+) + carbamoyl phosphate(2-) + ADP ⇌ CO(2) + NH4(+) + ATP in the intracellular. ATP:carbamate phosphotransferase (EC 2.7.2.2), encoded by SPC_0546 or SPC_4598 or MetaCyc_GH9O_3025_MONOMER or MetaCyc_GH9O_5610_MONOMER.
- urea + glyoxylate ⇌ (-)-ureidoglycolate in the intracellular. (S)-ureidoglycolate urea-lyase (glyoxylate-forming) (EC 4.3.2.3), encoded by MetaCyc_GH9O_3042_MONOMER.
- H2O + allantoate ⇌ urea + (-)-ureidoglycolate in the intracellular. Allantoate amidinohydrolase (EC 3.5.3.4), no gene assigned.
- H(+) + GTP + ADP ⇌ ATP + GDP(2-) in the intracellular. ATP:GDP phosphotransferase (EC 2.7.4.6, 2.7.4.8), encoded by SPC_1128 or SPC_1828 or SPC_2351.
- H(+) + H2O + GTP ⇌ H(+) + GDP(2-) + phosphate in the intracellular. GTP phosphohydrolase (EC 3.6.1.15, 3.6.1.3, 3.6.1.5, 3.6.5.-, 3.6.5.1, 3.6.5.2, 3.6.5.3, 3.6.5.4, 3.6.5.5, 3.6.5.6, 3.6.5.n1), encoded by MetaCyc_GH9O_4108_MONOMER or MetaCyc_GH9O_5484_MONOMER or MetaCyc_GH9O_5223_MONOMER.
- hypoxanthine + alpha-D-ribose 1-phosphate(2-) ⇌ inosine + phosphate in the intracellular. inosine:phosphate alpha-D-ribosyltransferase (EC 2.4.2.1, 2.4.2.15, 2.4.2.44), encoded by SPC_4706.
- H(+) + AMP + 5-phosphoribosyl diphosphate ⇌ ATP + D-ribose 5-phosphate in the intracellular. ATP:D-ribose-5-phosphate diphosphotransferase (EC 2.7.6.1), encoded by SPC_1952 or MetaCyc_GH9O_1444_MONOMER.
- alpha-D-ribose 1-phosphate(2-) ⇌ D-ribose 5-phosphate in the intracellular. D-Ribose 1,5-phosphomutase (EC 5.4.2.2, 5.4.2.7), encoded by SPC_4705 or SPC_0707 or MetaCyc_GH9O_5738_MONOMER.
- adenine + D-ribose 5-phosphate ⇌ AMP + H2O in the intracellular. AMP phosphoribohydrolase (EC 3.2.2.4), encoded by SPC_1711 or MetaCyc_GH9O_1094_MONOMER.
- H2O + ADP-D-ribose ⇌ 2 H(+) + AMP + D-ribose 5-phosphate in the intracellular. ADP-ribose ribophosphohydrolase (EC 3.6.1.-, 3.6.1.13, 3.6.1.21, 3.6.1.53), encoded by SPC_3259 or SPC_3563 or MetaCyc_GH9O_3966_MONOMER or MetaCyc_GH9O_4336_MONOMER.
- H(+) + (2S)-2-[5-amino-1-(5-O-phosphonato-beta-D-ribosyl)imidazole-4-carboxamido]succinate + ADP + phosphate ⇌ ATP + L-aspartate(1-) + 5-amino-1-(5-phosphonato-D-ribosyl)imidazole-4-carboxylate in the intracellular. 1-(5-Phosphoribosyl)-5-amino-4-carboxyimidazole:L-aspartate ligase (ADP-forming) (EC 6.3.2.6), encoded by SPC_1172 or MetaCyc_GH9O_460_MONOMER.
- 5-amino-1-(5-phosphonato-D-ribosyl)imidazole-4-carboxylate ⇌ 5-carboxylatoamino-1-(5-O-phosphonato-D-ribosyl)imidazole(3-) in the intracellular. 5-carboxyamino-1-(5-phospho-D-ribosyl)imidazole carboxymutase (EC 5.4.99.18), encoded by SPC_0548 or MetaCyc_GH9O_3023_MONOMER.
- ATP + ADP ⇌ ATP + ADP in the intracellular. ATP:ADP phosphatransferase (EC 2.4.2.12, 2.7.4.6, 3.6.4.10), encoded by SPC_1128 or SPC_1828 or SPC_2351.
- AMP + ATP ⇌ 2 ADP in the intracellular. ATP:AMP phosphotransferase (EC 2.7.4.3), encoded by SPC_0502 or MetaCyc_GH9O_3074_MONOMER.
- H(+) + ATP + IDP ⇌ ITP(3-) + ADP in the intracellular. ATP:IDP phosphotransferase (EC 2.7.4.6), encoded by SPC_1128.
- H2O + Allantoin ⇌ H(+) + allantoate in the intracellular. Allantoin amidohydrolase (EC 3.5.2.5), encoded by SPC_0537 or MetaCyc_GH9O_3034_MONOMER.
- H(+) + 5-hydroxy-2-oxo-4-ureido-2,5-dihydro-1H-imidazole-5-carboxylate ⇌ 5-hydroxyisouric acid + H2O in the intracellular. 5-hydroxyisourate amidohydrolase (EC 3.5.2.17), encoded by SPC_2653.
- 2 H(+) + guanosine 3',5'-bis(diphosphate) + phosphate ⇌ H(+) + guanosine 3'-diphosphate 5'-triphosphate + H2O in the intracellular. guanosine 3'-diphosphate 5'-triphosphate 5'-phosphohydrolase (EC 3.6.1.11, 3.6.1.40), encoded by SPC_1154 or SPC_4027 or MetaCyc_GH9O_4849_MONOMER.
- H(+) + AMP + guanosine 3'-diphosphate 5'-triphosphate ⇌ ATP + GTP in the intracellular. ATP:GTP 3'-diphosphotransferase (EC 2.7.6.5), encoded by SPC_3013 or MetaCyc_GH9O_3668_MONOMER or MetaCyc_GH9O_4632_MONOMER.
- 2 H(+) + 2 ADP ⇌ P(1),P(4)-bis(5'-adenosyl) tetraphosphate(4-) + H2O in the intracellular. P1,P4-bis(5'-adenosyl)-tetraphosphate nucleotidebisphosphohydrolase (EC 3.6.1.41), encoded by SPC_0095 or MetaCyc_GH9O_112_MONOMER.
- H2O + 2',3'-cyclic GMP ⇌ H(+) + 3'-GMP in the intracellular. 2',3'-Cyclic GMP 3'-nucleotidohydrolase (EC 3.1.4.16), encoded by SPC_4552.
- H2O + 2',3'-cyclic AMP ⇌ H(+) + 3'-AMP in the intracellular. 2',3'-Cyclic AMP 3'-nucleotidohydrolase (EC 3.1.4.16), encoded by SPC_4552.
- H2O + ATP ⇌ H(+) + ADP + phosphate in the intracellular. ATP phosphohydrolase (EC 3.6.3.6), encoded by SPC_3004 or MetaCyc_GH9O_2479_MONOMER or MetaCyc_GH9O_865_MONOMER or MetaCyc_GH9O_4813_MONOMER or MetaCyc_GH9O_5479_MONOMER.
- dIDP + ATP ⇌ dITP + ADP in the intracellular. ATP:dIDP phosphotransferase (EC 2.7.4.6), encoded by SPC_1128.
- H(+) + AMP + ADP ⇌ adenosine + ATP in the intracellular. ATP:adenosine 5'-phosphotransferase (EC 2.7.1.20, 2.7.1.74), encoded by SPC_0509 or SPC_1376 or SPC_2970 or SPC_4695.
- adenosine + phosphate ⇌ AMP + H2O in the intracellular. Adenosine 5'-monophosphate phosphohydrolase (EC 3.1.3.1, 3.1.3.2, 3.1.3.31, 3.1.3.5, 3.1.3.6, 3.6.1.11, 3.6.1.5, 3.6.1.9), encoded by SPC_0509 or SPC_1376 or SPC_2970 or SPC_4695 or MetaCyc_GH9O_3066_MONOMER.
- adenosine + phosphate ⇌ adenine + alpha-D-ribose 1-phosphate(2-) in the intracellular. Adenosine:phosphate alpha-D-ribosyltransferase (EC 2.4.2.1, 2.4.2.28), encoded by SPC_4706 or MetaCyc_GH9O_532_MONOMER or MetaCyc_GH9O_5740_MONOMER.
- H2O + adenosine ⇌ adenine + beta-D-ribose in the intracellular. Adenosine ribohydrolase (EC 3.2.2.1, 3.2.2.7, 3.2.2.8), encoded by SPC_4706.
- oxalurate + phosphate ⇌ carbamoyl phosphate(2-) + oxamate in the intracellular. Carbamoyl-phosphate:oxamate carbamoyltransferase (EC 2.1.3.5), no gene assigned.

Subsystem: Purine metabolism